A KEGG organism pathway
Organism: Salmonella enterica subsp. enterica serovar Typhimurium 138736 (Prokaryotes > Bacteria > Enterobacteria > Salmonella)
The steps and any description are KEGG's general ones. This genome's genes are matched to them by orthology.

Interactions and regulation (reference wiring, genes placed by orthology)
CY43_16565 [qseC] activates CY43_16560 [qseB], CY43_03805 [kdpE] and CY43_13670 [glrR] by phosphorylation.
CY43_16560 [qseB] induces expression of CY43_10155 [flhD] and CY43_10150 [flhC]/CY43_19965 [flhC].
CY43_13680 [glrK] activates CY43_13670 [glrR] by phosphorylation.
CY43_14725 [luxS] is linked to R-THMF (relation type not given).
R-THMF is linked to CY43_21300 [lsrR] (relation type not given).
CY43_21300 [lsrR] represses expression of CY43_21305 [lsrA], CY43_21320 [lsrB], CY43_21310 [lsrC], CY43_21315 [lsrD], CY43_21325 [lsrF], CY43_21330 [lsrG], CY43_21295 [lsrK] and CY43_21300 [lsrR].
CY43_10275 [sdiA] induces expression of CY43_12625 [gadC].
CY43_08695 [gmr] acts indirectly on CY43_14295 [bapA].
CY43_18025 [crp] induces expression of CY43_22145 [zur].

Genes
CY43_14725: S-ribosylhomocysteinase [K07173; EC 4.4.1.21]
hfq (CY43_22740): RNA-binding protein Hfq [K03666]
CY43_08805: hypothetical protein [K01657; EC 4.1.3.27]
CY43_04100: phospho-2-dehydro-3-deoxyheptonate aldolase [K01626; EC 2.5.1.54]
CY43_06855: phospho-2-dehydro-3-deoxyheptonate aldolase [K01626; EC 2.5.1.54]
CY43_14205: phospho-2-dehydro-3-deoxyheptonate aldolase [K01626; EC 2.5.1.54]
CY43_16565: sensor protein QseC [K07645; EC 2.7.13.3]
CY43_16560: transcriptional regulator [K07666]
CY43_13680: histidine kinase [K07711; EC 2.7.13.3]
CY43_13670: response regulator GlrR [K07715]
CY43_10155: transcriptional regulator [K02403]
CY43_10150: transcriptional regulator [K02402]
CY43_19965: regulator [K02402]
CY43_03805: transcriptional regulator [K07667]
CY43_10275: LuxR family transcriptional regulator [K07782]
CY43_12625: amino acid transporter [K20265]
CY43_21320: autoinducer [K10555]
CY43_21310: ABC transporter permease [K10556]
CY43_21315: autoinducer 2 import system permease LsrD [K10557]
CY43_21305: ABC transporter ATP-binding protein [K10558]
CY43_21295: autoinducer kinase [K11216; EC 2.7.1.189]
CY43_21300: transcriptional regulator LsrR [K11531]
CY43_21325: autoinducer 2 aldolase [K08321; EC 2.3.1.245]
CY43_21330: autoinducer 2-degrading protein LsrG [K11530; EC 5.3.1.32]
CY43_18510: leucine ABC transporter substrate-binding protein [K01999]
CY43_18520: leucine ABC transporter substrate-binding protein [K01999]
CY43_18505: branched-chain amino acid transporter permease subunit LivH [K01997]
livM (CY43_18500): leucine/isoleucine/valine transporter permease subunit [K01998]
livG (CY43_18495): leucine/isoleucine/valine transporter ATP-binding subunit [K01995]
livF (CY43_18490): leucine/isoleucine/valine transporter ATP-binding subunit [K01996]
rcsA (CY43_10435): capsule biosynthesis protein CapA [K07781]
CY43_08695: RNase II stability modulator [K14051; EC 3.1.4.52]
CY43_14295: large repetitive protein [K20276]
CY43_09285: long-chain fatty acid--CoA ligase [K01897; EC 6.2.1.3]
CY43_18025: Crp/Fnr family transcriptional regulator [K10914]
CY43_22145: zinc uptake transcriptional repressor [K09823]
ribA (CY43_08740): GTP cyclohydrolase [K01497; EC 3.5.4.25]
ribD (CY43_02415): 5-amino-6-(5-phosphoribosylamino)uracil reductase [K11752; EC 3.5.4.26, 1.1.1.193]
CY43_08125: membrane protein [K09936]
CY43_18435: membrane protein [K09936]
CY43_02075: multidrug transporter [K18139]
CY43_11685: multidrug resistance outer membrane protein MdtQ [K18139]
CY43_08580: peptide ABC transporter substrate-binding protein [K15580]
CY43_08925: peptide ABC transporter substrate-binding protein [K15580]
oppB (CY43_08920): oligopeptide transporter permease [K15581]
CY43_08915: peptide ABC transporter permease [K15582]
oppD (CY43_08910): oligopeptide transporter ATP-binding component [K15583]
CY43_08905: peptide ABC transporter ATP-binding protein [K10823]
CY43_06390: nickel ABC transporter substrate-binding protein [K02035]
CY43_06395: peptide ABC transporter permease [K02033]
CY43_06400: peptide ABC transporter permease [K02034]
CY43_06405: peptide ABC transporter ATP-binding protein [K02031]
CY43_06410: peptide ABC transporter ATP-binding protein [K02032]
CY43_19930: membrane protein insertase [K03217]
secE (CY43_21655): preprotein translocase subunit SecE [K03073]
secG (CY43_17145): preprotein translocase subunit SecG [K03075]
secY (CY43_17795): preprotein translocase subunit SecY [K03076]
yajC (CY43_02365): preprotein translocase subunit YajC [K03210]
secA (CY43_00675): preprotein translocase subunit SecA [K03070; EC 7.4.2.8]
CY43_18540: cell division protein FtsY [K03110]
CY43_19205: preprotein translocase subunit SecB [K03071]
CY43_14240: signal recognition particle [K03106; EC 3.6.5.4]

This pathway is Quorum sensing - Salmonella enterica subsp. enterica serovar Typhimurium 138736.
KEGG pathway seni02024
Class: Cellular Processes > Cellular community - prokaryotes
